SRR9275086.asm1 (Gibbons-Lab/2021_microbiome_course_data): Glycine, serine and threonine metabolism
Organism: an organism or community that the file does not name
6 reactions and 6 genes.
The model file names no subsystems; reactions are grouped by the subsystem or pathway that their identifiers have in BiGG, VMH, KEGG or MetaCyc, so a group may be only a fragment of its pathway.

- Choline + Nicotinamide adenine dinucleotide phosphate → Betaine aldehyde + H+ + Nicotinamide adenine dinucleotide phosphate - reduced in the cytosol. CHOLD3, encoded by k141_47_322 or k141_47_405.
- Glycine + H+ + Lipoylprotein S2X → S Aminomethyldihydrolipoylprotein CH6NS2X + CO2 in the cytosol. Glycine-cleavage complex (EC 1.4.4.2), encoded by k141_6_18.
- 2-Oxobutanoate + Coenzyme A + Nicotinamide adenine dinucleotide → CO2 + Nicotinamide adenine dinucleotide - reduced + Propanoyl-CoA in the cytosol. 2-Oxobutanoate dehydrogenase, cytosolic, encoded by k141_48_64.
- L-Serine → 2-aminoprop-2-enoate + H2O + H+ in the cytosol. SERDA, encoded by k141_47_671.
- 2-aminoprop-2-enoate + H2O + H+ → Ammonium + Pyruvate in the cytosol. APDH, no gene assigned.
- L-Serine → H+ + Ammonia + Pyruvate in the cytosol. L-serine ammonia-lyase (EC 4.3.1.15, 4.3.1.17, 4.3.1.19), encoded by k141_43_54.